1,6-Anhydro-N-acetylmuramic Acid Recycling (SMP0693241)

Organism: Chlorobium chlorochromatii
Category: Metabolite Pathway / Metabolic
Propagated by homology from SMP0002076

Summary
Most bacteria, including Escherichia coli, are composed of murein which protects and stabilizes the cell wall. Over half of the murein is broken down by Escherichia coli and recycled for the next generation. The main muropeptide is GlcNAc-anhydro-N-acetylmuramic acid (anhMurNAc)-l-Ala-γ-d-Glu-meso-Dap-d-Ala which enters the cytoplasm by AmpG protein. The peptide is then released from the muropeptide. 1,6-Anhydro-N-acetylmuramic acid (anhMurNAc) is recycled by its conversion to N-acetylglucosamine-phosphate (GlcNAc-P). The sugar is phosphorylated by anhydro-N-acetylmuramic acid kinase (AnmK) to produce MurNAc-P. Etherase cleaves MurNAc-P to produce N-acetyl-D-glucosamine 6-phosphate. The product can undergo further degradation or be recycled into peptidoglycan monomers. The pathway's final product is a peptidoglycan biosynthesis precursor, UDP-N-acetyl-α-D-muramate. The enzyme muropeptide ligase (mpl), attaches the recovered Ala-Glu-DAP tripeptide to the precursor UDP-N-acetyl-α-D-muramate to return to the peptide to the peptidoglycan biosynthetic pathway to synthesize the cell wall.